AGORA2 Pseudomonas aeruginosa PACS2: Histidine metabolism
Organism: Pseudomonas aeruginosa PACS2
21 reactions and 48 genes.
Reactions are grouped by the subsystem they have in other AGORA2 strains.

1. ATP phosphoribosyltransferase (ATPPRT), EC 2.4.2.17
   ATP + 5-Phospho-alpha-D-ribose 1-diphosphate => Diphosphate + 1-(5-Phosphoribosyl)-ATP  (cytoplasm)
   Genes: 388272.4.5349_2.peg
   MetaNetX MNXR68424

2. phosphoribosyl-ATP pyrophosphatase (PRATPP), EC 3.6.1.31
   H2O + 1-(5-Phosphoribosyl)-ATP => H+ + Diphosphate + 1-(5-Phosphoribosyl)-AMP  (cytoplasm)
   Genes: 388272.4.5485_4.peg
   MetaNetX MNXR4426

3. phosphoribosyl-AMP cyclohydrolase (PRAMPC), EC 3.5.4.19
   H2O + 1-(5-Phosphoribosyl)-AMP => 1-(5-Phosphoribosyl)-5-[(5-phosphoribosylamino)methylideneamino]imidazole-4-carboxamide  (cytoplasm)
   Genes: 388272.4.5484_5.peg
   MetaNetX MNXR4424

4. 1-(5-phosphoribosyl)-5-[(5-phosphoribosylamino)methylideneamino)imidazole-4-carboxamide isomerase (PRMICI), EC 5.3.1.16
   1-(5-Phosphoribosyl)-5-[(5-phosphoribosylamino)methylideneamino]imidazole-4-carboxamide <=> 5-[(5-phospho-1-deoxyribulos-1-ylamino)methylideneamino]-1-(5-phosphoribosyl)imidazole-4-carboxamide  (cytoplasm)
   Genes: 388272.4.5562_6.peg
   MetaNetX MNXR4439

5. Imidazole-glycerol-3-phosphate synthase (IG3PS), EC 2.4.2.-
   L-glutamine + 5-[(5-phospho-1-deoxyribulos-1-ylamino)methylideneamino]-1-(5-phosphoribosyl)imidazole-4-carboxamide => 5-Amino-1-(5-Phospho-D-ribosyl)imidazole-4-carboxamide + D-erythro-1-(Imidazol-4-yl)glycerol 3-phosphate + L-glutamate + H+  (cytoplasm)
   Genes: 388272.4.5564_7.peg
   MetaNetX MNXR31741

6. imidazoleglycerol-phosphate dehydratase (IGPDH), EC 4.2.1.19
   D-erythro-1-(Imidazol-4-yl)glycerol 3-phosphate => H2O + 3-(Imidazol-4-yl)-2-oxopropyl phosphate  (cytoplasm)
   Genes: 388272.4.5565_8.peg
   MetaNetX MNXR3090

7. Histidinol-phosphate aminotransferase (EC 2.6.1.9) (HSTPTr)
   2-Oxoglutarate + L-Histidinol phosphate <=> L-glutamate + 3-(Imidazol-4-yl)-2-oxopropyl phosphate  (cytoplasm)
   Genes: 388272.4.1034_9.peg or 388272.4.3936_9.peg
   MetaNetX MNXR31722

8. histidinol-phosphatase (HISTP), EC 3.1.3.15
   H2O + L-Histidinol phosphate => L-Histidinol + phosphate  (cytoplasm)
   Genes: 388272.4.6.peg
   MetaNetX MNXR2969

9. histidinol dehydrogenase (HISTD), EC 1.1.1.23
   H2O + L-Histidinol + 2 NAD+ => 3 H+ + L-histidine + 2 NADH  (cytoplasm)
   Genes: 388272.4.1033_15.peg
   MetaNetX MNXR2968

10. Histidase (HISD), EC 4.3.1.3
   L-histidine => Ammonium + Urocanate  (cytoplasm)
   Genes: A0K_RS27745 or A0K_RS27720 or WP_003095952.1
   MetaNetX MNXR83116

11. Urocanase (URCN), EC 4.2.1.49
   H2O + Urocanate => 4-Imidazolone-5-propanoate  (cytoplasm)
   Genes: WP_003095958.1 or A0K_RS27755
   KEGG R02914; MetaNetX MNXR105150

12. Imidazolonepropionase (IZPN), EC 3.5.2.7
   4-Imidazolone-5-propanoate + H2O => N-Formimidoyl-L-glutamate + H+  (cytoplasm)
   Genes: WP_003114456.1 or A0K_RS27715
   Rhea 23663; KEGG R02288; MetaNetX MNXR100896

13. formimidoylglutamase (FGLU), EC 3.5.3.8
   N-Formimidoyl-L-glutamate + H2O + H+ => Formamide + L-glutamate  (cytoplasm)
   Genes: A0K_RS19965 or A0K_RS26510
   MetaNetX MNXR33152

14. N-Formimino-L-glutamate iminohydrolase (NFLGLNH), EC 3.5.3.8
   N-Formimidoyl-L-glutamate + H2O + H+ <=> N-Formyl-L-glutamate + Ammonium  (cytoplasm)
   Genes: A0K_RS27785
   MetaNetX MNXR93753

15. Nforglu[c] amidohydrolase irreversible (NFORGLUAHi)
   H2O + N-Formyl-L-glutamate => Formate + L-glutamate  (cytoplasm)
   Genes: WP_003117997.1 or A0K_RS27710

16. N-Formyl-L-aspartate amidohydrolase (NFASPAH)
   H2O + N-Formyl-L-aspartate <=> L-aspartate + Formate  (cytoplasm)
   Genes: A0K_RS26835

17. Histidine Decarboxylase (HISDC), EC 4.1.1.22, 4.1.1.28
   H+ + L-histidine => CO2 + Histamine  (cytoplasm)
   Genes: WP_009876935.1 or A0K_RS22540
   Rhea 20843; KEGG R01167; MetaNetX MNXR100581

18. L-histidinol:NAD+ oxidoreductase (HISTDOX)
   L-Histidinol + NAD+ <=> H+ + L-Histidinal + NADH  (cytoplasm)
   Genes: WP_003094326.1 or A0K_RS05305 or WP_003094326.1 or A0K_RS05305
   MetaNetX MNXR58251

19. L-histidinal:NAD+ oxidoreductase (HISTLOX)
   H2O + L-Histidinal + NAD+ => 2 H+ + L-histidine + NADH  (cytoplasm)
   Genes: WP_003094326.1 or A0K_RS05305 or A0K_RS05305 or WP_003094326.1
   MetaNetX MNXR59227

20. Imidazole Acetaldeyde Dehydrogenase (IMACTD), EC 1.2.1.3
   H2O + imidazole-4-acetaldehyde + NAD+ => 2 H+ + imidazol-4-ylacetate + NADH  (cytoplasm)
   Genes: WP_003101377.1 or WP_003101230.1 or A0K_RS01120 or A0K_RS12975 or WP_009875686.1 or A0K_RS24280 or WP_009877050.1 or WP_003098285.1 or WP_003086325.1 or A0K_RS28940 or WP_009876368.1 or WP_003118247.1 or WP_009877171.1 or WP_009876382.1 or A0K_RS25140 or WP_009876197.1 or A0K_RS01855 or WP_003117412.1
   Rhea 31062; KEGG R04065; MetaNetX MNXR95745

21. iad[c] amidohydrolase (INHINDH), EC 3.5.1.4
   H2O + Indole-3-acetamide => indole-3-acetate + Ammonium  (cytoplasm)
   Genes: A0K_RS20985 or A0K_RS22095 or A0K_RS23140
   MetaNetX MNXR81679

Genes: 388272.4.5349_2.peg, A0K_RS19965, A0K_RS26510, A0K_RS27745, A0K_RS27720, WP_003095952.1, WP_009876935.1, A0K_RS22540, 388272.4.1033_15.peg, WP_003094326.1, A0K_RS05305, 388272.4.6.peg, 388272.4.1034_9.peg, 388272.4.3936_9.peg, 388272.4.5564_7.peg, 388272.4.5565_8.peg, WP_003101377.1, WP_003101230.1, A0K_RS01120, A0K_RS12975, WP_009875686.1, A0K_RS24280, WP_009877050.1, WP_003098285.1, WP_003086325.1, A0K_RS28940, WP_009876368.1, WP_003118247.1, WP_009877171.1, WP_009876382.1, A0K_RS25140, WP_009876197.1, A0K_RS01855, WP_003117412.1, A0K_RS20985, A0K_RS22095, A0K_RS23140, WP_003114456.1, A0K_RS27715, A0K_RS26835, A0K_RS27785, WP_003117997.1, A0K_RS27710, 388272.4.5484_5.peg, 388272.4.5485_4.peg, 388272.4.5562_6.peg, WP_003095958.1, A0K_RS27755